anhydromuropeptides recycling I;anhydromuropeptides recycling II in an organism that the file does not name
Subsystem of Halo_GEM_v1.1 (Halo-GEM), a genome-scale metabolic model of an organism that the file does not name. It holds 4 reactions and 4 genes.

1. 1,6-anhydro-N-acetylmuramoyl-L-alanine amidase (RXN0-5225), EC 3.5.1.28
   H2O + GlcNAc-1,6-anhMurNAc-L-Ala-gamma-D-Glu-DAP-D-Ala → N-acetyl-beta-D-glucosamine-1,6-anhydro-N-acetyl-beta-D-muramate + L-alanyl-gamma-D-glutamyl-meso-2,6-diaminopimeloyl-D-alanine  (cytosol)
   Genes: TD01GL003064

2. beta-N-acetylhexosaminidase;glcNAc-1,6-anhMurNAcaminidase (RXN0-5226), EC 3.2.1.52
   H2O + N-acetyl-beta-D-glucosamine-1,6-anhydro-N-acetyl-beta-D-muramate → 1,6-anhydro-N-acetyl-beta-muramate + N-acetyl-beta-D-glucosamine  (cytosol)
   Genes: TD01GL001680

3. anhydro-N-acetylmuramic acid kinase (RXN0-4621), EC 2.7.1.170
   ATP + H2O + 1,6-anhydro-N-acetyl-beta-muramate → ADP + N-acetyl-D-muramate 6-phosphate + H+  (cytosol)
   Genes: TD01GL000389

4. UDP-N-acetylmuramate--L-alanyl-gamma-D-glutamyl-meso-2,6-diaminoheptandioate ligase;UDP-N-acetylmuramate:L-alanyl-gamma-D-glutamyl-meso-diaminopimelate ligase (RXN0-2361), EC 6.3.2.45
   ATP + L-alanyl-gamma-D-glutamyl-meso-diaminopimelate + UDP-N-acetyl-alpha-D-muramate → ADP + H+ + phosphate + UDP-N-acetyl-alpha-D-muramoyl-L-alanyl-gamma-D-glutamyl-meso-2,6-diaminopimelate  (cytosol)
   Genes: TD01GL001553

Genes: TD01GL003064, TD01GL001553, TD01GL001680, TD01GL000389